The Consensus Genome-Scale Metabolic Model of Yeast (SysBioChalmers/yeast-GEM): Alternate carbon metabolism
Organism: Saccharomyces cerevisiae S288C
17 reactions and 12 genes.

1. D-arabinose 1-dehydrogenase (NAD) (r_0320), EC 1.1.1.116
   D-arabinose + NAD => D-arabinono-1,4-lactone + H+ + NADH  (cytoplasm)
   Genes: ARA2
   Evidence: PMID 17097644

2. D-arabinono-1,4-lactone oxidase (r_0319), EC 1.1.3.37
   D-arabinono-1,4-lactone + oxygen => dehydro-D-arabinono-1,4-lactone + H+ + hydrogen peroxide  (cytoplasm)
   Genes: ALO1
   Evidence: PMID 10508108
   Note: model.S(601,283) curated (PR #222) | rxnDirection curated (PR #227)

3. S-formylglutathione hydralase (r_0987), EC 3.1.2.12
   H2O + S-formylglutathione => formate + glutathione + H+  (cytoplasm)
   Genes: YJL068C
   Note: rxnDirection curated (PR #227)

4. 2-Deoxy-D-glucose 6-phosphate phosphohydrolase (r_4191), EC 3.1.3.68
   H2O + 2-deoxy-D-glucose 6-phosphate <=> phosphate + 2-deoxy-D-glucose  (cytoplasm)
   Genes: DOG2 or DOG1
   Note: added after new annotation (PR #142)

5. urea hydro-lyase (cyanamide-forming) (r_4210), EC 4.2.1.69
   urea <=> H2O + Cyanamide  (cytoplasm)
   Genes: DDI2 or DDI3
   Note: added after new annotation (PR #142)

6. 4-nitrophenyl phosphate phosphohydrolase (r_4220), EC 3.1.3.41
   H2O + 4-nitrophenyl phosphate <=> H+ + phosphate + 4-nitrophenol  (cytoplasm)
   Genes: PHO13
   Note: added after new annotation (PR #142)

7. Probable amidase (EC 3.5.1.4) (r_4230)
   ammonium + Acrylic acid <=> H2O + Acrylamide  (cytoplasm)
   Genes: AMD2
   Note: added after new annotation (PR #142)

8. Fatty aldehyde dehydrogenase HFD1 (EC 1.2.1.3) (r_4303)
   H2O + NAD + trans-3-Chloroallyl aldehyde <=> 2 H+ + NADH + trans-3-Chloroacrylic acid  (cytoplasm)
   Genes: HFD1
   Note: added after new annotation (PR #142) | model.S(942,3664) curated (PR #222) | model.S(947,3664) curated (PR #222)

9. Fatty aldehyde dehydrogenase HFD1 (EC 1.2.1.3) (r_4304)
   H2O + NAD + cis-3-Chloroallyl aldehyde <=> 2 H+ + NADH + cis-3-Chloroacrylic acid  (cytoplasm)
   Genes: HFD1
   Note: added after new annotation (PR #142) | model.S(942,3665) curated (PR #222) | model.S(947,3665) curated (PR #222)

10. Chloroacetaldehyde:NAD+ oxidoreductase (r_4305), EC 1.2.1.3
   H2O + NAD + Chloroacetaldehyde <=> 2 H+ + NADH + Chloroacetic acid  (cytoplasm)
   Genes: HFD1
   Note: added after new annotation (PR #142) | model.S(601,3666) curated (PR #222)

11. Aldehyde:NAD+ oxidoreductase (r_4306), EC 1.2.1.3
   H2O + NAD + Perillyl aldehyde <=> 2 H+ + NADH + Perillic acid  (cytoplasm)
   Genes: HFD1
   Note: added after new annotation (PR #142) | model.S(601,3667) curated (PR #222)

12. beta-glucosidase (methyl-alpha-D-glucoside) (r_4390), EC 3.2.1.21
   H2O + methyl alpha-D-glucopyranoside <=> D-glucose + methanol  (cytoplasm)
   Note: added after the Biolog update (PR #149); seed:rxn09978;methyl alpha-D-glucopyranoside_C Source | MetaNetX ID curated (PR #220)

13. arabinose reductase (D-arabinose) (r_4491)
   D-arabinose + H+ + NADPH => NADP(+) + D-arabinitol  (cytoplasm)
   Note: added after the Biolog update (PR #149); D-arabinose_C Source

14. D-arabinose 1-dehydrogenase (NADP) (r_0321), EC 1.1.1.117
   D-arabinose + NADP(+) => D-arabinono-1,4-lactone + H+ + NADPH  (cytoplasm)
   Genes: ARA1

15. Carboxylic ester hydrolases (r_4569), EC 3.1.1.-, 3.1.1.2
   acetate + H+ + Hydroquinone => H2O + 4-hydroxyphenyl acetate  (cytoplasm)
   Note: metabolites observed in metabolomics data (PR #156)

16. 3-oxopropanoate carboxy-lyase (r_4575), EC 4.1.1.-, 4.2.1.155
   H+ + 3-oxopropanoate => acetaldehyde + CO2  (cytoplasm)
   Note: metabolites observed in metabolomics data (PR #156)

17. D-ribulokinase (r_4757), EC 2.7.1.47
   ATP + D-ribulose <=> ADP + D-ribulose 5-phosphate + H+  (cytoplasm)
   Genes: YDR109C
   Note: New rxns from databases curation (PR #304)

Genes: ALO1, ARA2, ARA1, YJL068C, DOG2, DOG1, DDI2, DDI3, PHO13, AMD2, HFD1, YDR109C